# Alanine, aspartate and glutamate metabolism - Sphingobium sp. SYK-6
KEGG pathway ssy00250
Organism: Sphingobium sp. SYK-6 (Prokaryotes > Bacteria > Alphaproteobacteria > Sphingobium)
Genes are placed on KEGG's reference pathway by orthology. The organism may not use every step.
Class: Metabolism > Amino acid metabolism

GABA (gamma-Aminobutyrate) shunt (module M00027, partly present)
1) L-Glutamate => 4-Aminobutanoate. Reaction R00261. No gene is listed for this step.
2) 4-Aminobutanoate <=> Succinate semialdehyde. 4-Aminobutanoate + 2-Oxoglutarate <=> Succinate semialdehyde + L-Glutamate (R01648, EC 2.6.1.19). Catalysed by 4-aminobutyrate aminotransferase / (S)-3-amino-2-methylpropionate transaminase / 5-aminovalerate transaminase: gabT (SLG_31160).
3) Succinate semialdehyde => Succinate. Succinate semialdehyde + NAD+ + H2O <=> Succinate + NADH + H+ (R00713, EC 1.2.1.16). Catalysed by succinate-semialdehyde dehydrogenase / glutarate-semialdehyde dehydrogenase: gabD (SLG_12190), SLG_12800, gabD (SLG_31150), SLG_34940. Alternatively: Succinate semialdehyde + NADP+ + H2O <=> Succinate + NADPH + H+ (R00714, EC 1.2.1.16, 1.2.1.79). Catalysed by succinate-semialdehyde dehydrogenase / glutarate-semialdehyde dehydrogenase: gabD, SLG_12800, SLG_34940.

Further reactions
- L-Glutamate <=> Ammonia + 2-Oxoglutarate. L-Glutamate + NAD+ + H2O <=> 2-Oxoglutarate + Ammonia + NADH + H+ (R00243, EC 1.4.1.2). Catalysed by glutamate dehydrogenase: SLG_00150.
- L-Glutamate <=> Ammonia + 2-Oxoglutarate. L-Glutamate + NADP+ + H2O <=> 2-Oxoglutarate + Ammonia + NADPH + H+ (R00248, EC 1.4.1.13). Catalysed by glutamate synthase (NADPH) large chain: gltB (SLG_29300); glutamate synthase (NADPH) small chain: gltD (SLG_29280).
- L-Glutamine + 2-Oxoglutarate => L-Glutamate. 2 L-Glutamate + NADP+ <=> L-Glutamine + 2-Oxoglutarate + NADPH + H+ (R00114, EC 1.4.1.13). Catalysed by glutamate synthase (NADPH) large chain: gltB; glutamate synthase (NADPH) small chain: gltD.
- L-Glutamate => L-Glutamine. ATP + L-Glutamate + Ammonia <=> ADP + Orthophosphate + L-Glutamine (R00253, EC 6.3.1.2). Catalysed by glutamine synthetase: glnA (SLG_12030).
- L-Glutamine => Ammonia + L-Glutamate. L-Glutamine + H2O <=> L-Glutamate + Ammonia (R00256, EC 3.5.1.2, 6.3.5.5). Catalysed by glutaminase: glsA (SLG_02070); carbamoyl-phosphate synthase large subunit: carB (SLG_24100); carbamoyl-phosphate synthase small subunit: carA (SLG_24110); phosphoribosylformylglycinamidine synthase subunit PurQ / glutaminase: purQ (SLG_29640).
- L-Glutamine => Carbamoyl phosphate. 2 ATP + L-Glutamine + HCO3- + H2O <=> 2 ADP + Orthophosphate + L-Glutamate + Carbamoyl phosphate (R00575, EC 6.3.5.5). Catalysed by carbamoyl-phosphate synthase large subunit: carB; carbamoyl-phosphate synthase small subunit: carA.
- L-Glutamine => D-Glucosamine 6-phosphate. L-Glutamine + D-Fructose 6-phosphate <=> L-Glutamate + D-Glucosamine 6-phosphate (R00768, EC 2.6.1.16). Catalysed by glutamine---fructose-6-phosphate transaminase (isomerizing): glmS (SLG_10530).
- L-Glutamine => 5-Phosphoribosylamine. 5-Phosphoribosylamine + Diphosphate + L-Glutamate <=> L-Glutamine + 5-Phospho-alpha-D-ribose 1-diphosphate + H2O (R01072, EC 2.4.2.14). Catalysed by amidophosphoribosyltransferase: purF (SLG_16110).
- (S)-1-Pyrroline-5-carboxylate <=> L-Glutamate. (S)-1-Pyrroline-5-carboxylate + NAD+ + 2 H2O <=> L-Glutamate + NADH + H+ (R00707, EC 1.2.1.88). Catalysed by RHH-type transcriptional regulator, proline utilization regulon repressor / proline dehydrogenase / delta 1-pyrroline-5-carboxylate dehydrogenase: putA (SLG_07080).
- (S)-1-Pyrroline-5-carboxylate <=> L-Glutamate. (S)-1-Pyrroline-5-carboxylate + NADP+ + 2 H2O <=> L-Glutamate + NADPH + H+ (R00708, EC 1.2.1.88). Catalysed by RHH-type transcriptional regulator, proline utilization regulon repressor / proline dehydrogenase / delta 1-pyrroline-5-carboxylate dehydrogenase: putA.
- Pyruvate => L-Alanine. L-Alanine + NAD+ + H2O <=> Pyruvate + Ammonia + NADH + H+ (R00396, EC 1.4.1.1). Catalysed by alanine dehydrogenase: ald (SLG_17620).
- L-Alanine => Pyruvate. L-Alanine + Glyoxylate <=> Pyruvate + Glycine (R00369, EC 2.6.1.44). Catalysed by alanine-glyoxylate transaminase / serine-glyoxylate transaminase / serine-pyruvate transaminase: SLG_07590.
- L-Aspartate <=> Oxaloacetate. L-Aspartate + 2-Oxoglutarate <=> Oxaloacetate + L-Glutamate (R00355, EC 2.6.1.1). Catalysed by aspartate aminotransferase: aspB (SLG_37020).
- L-Aspartate => Oxaloacetate. L-Aspartate + H2O + Oxygen <=> Oxaloacetate + Ammonia + Hydrogen peroxide (R00357, EC 1.4.3.16). Catalysed by L-aspartate oxidase: nadB (SLG_34420).
- L-Asparagine => L-Aspartate. L-Asparagine + H2O <=> L-Aspartate + Ammonia (R00485, EC 3.5.1.1). Catalysed by L-asparaginase: SLG_25870; L-asparaginase / beta-aspartyl-peptidase: SLG_25580.
- L-Aspartate <=> D-Aspartate (R00491, EC 5.1.1.13). Catalysed by aspartate racemase: SLG_15700.
- L-Aspartate <=> L-Asparagine. ATP + L-Aspartate + L-Glutamine + H2O <=> AMP + Diphosphate + L-Asparagine + L-Glutamate (R00578, EC 6.3.5.4). Catalysed by asparagine synthase (glutamine-hydrolysing): SLG_19730, asnB (SLG_25360), SLG_26900.
- L-Aspartate => N6-(1,2-Dicarboxyethyl)-AMP. GTP + IMP + L-Aspartate <=> GDP + Orthophosphate + N6-(1,2-Dicarboxyethyl)-AMP (R01135, EC 6.3.4.4). Catalysed by adenylosuccinate synthase: purA (SLG_35230).
- N6-(1,2-Dicarboxyethyl)-AMP => Fumarate. N6-(1,2-Dicarboxyethyl)-AMP <=> Fumarate + AMP (R01083, EC 4.3.2.2). Catalysed by adenylosuccinate lyase: purB (SLG_22980).
- L-Aspartate => N-Carbamoyl-L-aspartate. Carbamoyl phosphate + L-Aspartate <=> Orthophosphate + N-Carbamoyl-L-aspartate (R01397, EC 2.1.3.2). Catalysed by aspartate carbamoyltransferase catalytic subunit: pyrB (SLG_20620).
- L-Aspartate => N-(L-Arginino)succinate. ATP + L-Citrulline + L-Aspartate <=> AMP + Diphosphate + N-(L-Arginino)succinate (R01954, EC 6.3.4.5). Catalysed by argininosuccinate synthase: argG (SLG_33410).
- N-(L-Arginino)succinate => Fumarate. N-(L-Arginino)succinate <=> Fumarate + L-Arginine (R01086, EC 4.3.2.1). Catalysed by argininosuccinate lyase: argH (SLG_01840).
